Pathway: Biosynthesis of secondary metabolites - Bacillus methanolicus (part 1 of 3)
KEGG pathway bmet01110
Organism: Bacillus methanolicus (Prokaryotes > Bacteria > Bacilli > Bacillus)
Derived from the reference map by orthology, which does not show that the pathway is active here.
Class: Pathway map

## Valine/isoleucine biosynthesis, pyruvate => valine / 2-oxobutanoate => isoleucine (module M00019, complete in this genome)
Step 1: Pyruvate <=> (S)-2-Acetolactate. (S)-2-Acetolactate + CO2 <=> 2 Pyruvate (R00226, EC 2.2.1.6). Catalysed by acetolactate synthase I/II/III large subunit: ilvB (BMMGA3_12765); acetolactate synthase I/III small subunit: ilvH (BMMGA3_12760).
Step 2: (S)-2-Acetolactate <=> 3-Hydroxy-3-methyl-2-oxobutanoic acid (R05071, EC 1.1.1.86). Catalysed by ketol-acid reductoisomerase: ilvC (BMMGA3_12755).
Step 3: 3-Hydroxy-3-methyl-2-oxobutanoic acid <=> (R)-2,3-Dihydroxy-3-methylbutanoate. (R)-2,3-Dihydroxy-3-methylbutanoate + NADP+ <=> 3-Hydroxy-3-methyl-2-oxobutanoic acid + NADPH + H+ (R04440, EC 1.1.1.86). Catalysed by ketol-acid reductoisomerase: ilvC.
Alternative to steps 2-3: (S)-2-Acetolactate => (R)-2,3-Dihydroxy-3-methylbutanoate. (R)-2,3-Dihydroxy-3-methylbutanoate + NADP+ <=> (S)-2-Acetolactate + NADPH + H+ (R04439, EC 1.1.1.86). Catalysed by ketol-acid reductoisomerase: ilvC.
Step 4: (R)-2,3-Dihydroxy-3-methylbutanoate <=> 3-Methyl-2-oxobutanoic acid. (R)-2,3-Dihydroxy-3-methylbutanoate <=> 3-Methyl-2-oxobutanoic acid + H2O (R04441, EC 4.2.1.9). Catalysed by dihydroxy-acid dehydratase: ilvD (BMMGA3_10275).
Step 5: 3-Methyl-2-oxobutanoic acid <=> L-Valine. L-Valine + 2-Oxoglutarate <=> 3-Methyl-2-oxobutanoic acid + L-Glutamate (R01214, EC 2.6.1.42). Catalysed by branched-chain amino acid aminotransferase: ilvK (BMMGA3_07960), ilvE (BMMGA3_12770).
Step 6: New starting compound: 2-Oxobutanoate <=> (S)-2-Aceto-2-hydroxybutanoate. Pyruvate + 2-Oxobutanoate <=> (S)-2-Aceto-2-hydroxybutanoate + CO2 (R08648, EC 2.2.1.6). Catalysed by acetolactate synthase I/II/III large subunit: ilvB; acetolactate synthase I/III small subunit: ilvH.
Step 7: (S)-2-Aceto-2-hydroxybutanoate <=> (R)-3-Hydroxy-3-methyl-2-oxopentanoate (R05069, EC 1.1.1.86). Catalysed by ketol-acid reductoisomerase: ilvC.
Step 8: (R)-3-Hydroxy-3-methyl-2-oxopentanoate <=> (R)-2,3-Dihydroxy-3-methylpentanoate. (R)-2,3-Dihydroxy-3-methylpentanoate + NADP+ <=> (R)-3-Hydroxy-3-methyl-2-oxopentanoate + NADPH + H+ (R05068, EC 1.1.1.86). Catalysed by ketol-acid reductoisomerase: ilvC.
Step 9: (R)-2,3-Dihydroxy-3-methylpentanoate <=> (S)-3-Methyl-2-oxopentanoic acid. (R)-2,3-Dihydroxy-3-methylpentanoate <=> (S)-3-Methyl-2-oxopentanoic acid + H2O (R05070, EC 4.2.1.9). Catalysed by dihydroxy-acid dehydratase: ilvD.
Step 10: (S)-3-Methyl-2-oxopentanoic acid <=> L-Isoleucine. L-Isoleucine + 2-Oxoglutarate <=> (S)-3-Methyl-2-oxopentanoic acid + L-Glutamate (R02199, EC 2.6.1.42). Catalysed by branched-chain amino acid aminotransferase: ilvK, ilvE.

## Histidine biosynthesis, PRPP => histidine (module M00026, complete in this genome)
Step 1: 5-Phospho-alpha-D-ribose 1-diphosphate <=> 1-(5-Phospho-D-ribosyl)-ATP. 1-(5-Phospho-D-ribosyl)-ATP + Diphosphate <=> ATP + 5-Phospho-alpha-D-ribose 1-diphosphate (R01071, EC 2.4.2.17). Catalysed by ATP phosphoribosyltransferase: hisG (BMMGA3_14755); ATP phosphoribosyltransferase regulatory subunit: hisZ (BMMGA3_14760).
Step 2: 1-(5-Phospho-D-ribosyl)-ATP <=> Phosphoribosyl-AMP. 1-(5-Phospho-D-ribosyl)-ATP + H2O <=> Phosphoribosyl-AMP + Diphosphate (R04035, EC 3.6.1.31). Catalysed by phosphoribosyl-AMP cyclohydrolase / phosphoribosyl-ATP pyrophosphohydrolase: BMMGA3_14725.
Step 3: Phosphoribosyl-AMP <=> 5-(5-Phospho-D-ribosylaminoformimino)-1-(5-phosphoribosyl)-imidazole-4-carboxamide. Phosphoribosyl-AMP + H2O <=> 5-(5-Phospho-D-ribosylaminoformimino)-1-(5-phosphoribosyl)-imidazole-4-carboxamide (R04037, EC 3.5.4.19). Catalysed by phosphoribosyl-AMP cyclohydrolase: BMMGA3_08965; phosphoribosyl-AMP cyclohydrolase / phosphoribosyl-ATP pyrophosphohydrolase: BMMGA3_14725.
Step 4: 5-(5-Phospho-D-ribosylaminoformimino)-1-(5-phosphoribosyl)-imidazole-4-carboxamide <=> N-(5'-Phospho-D-1'-ribulosylformimino)-5-amino-1-(5''-phospho-D-ribosyl)-4-imidazolecarboxamide (R04640, EC 5.3.1.16). Catalysed by phosphoribosylformimino-5-aminoimidazole carboxamide ribotide isomerase: hisA (BMMGA3_14735).
Step 5: N-(5'-Phospho-D-1'-ribulosylformimino)-5-amino-1-(5''-phospho-D-ribosyl)-4-imidazolecarboxamide <=> D-erythro-1-(Imidazol-4-yl)glycerol 3-phosphate. N-(5'-Phospho-D-1'-ribulosylformimino)-5-amino-1-(5''-phospho-D-ribosyl)-4-imidazolecarboxamide + L-Glutamine <=> D-erythro-1-(Imidazol-4-yl)glycerol 3-phosphate + 1-(5'-Phosphoribosyl)-5-amino-4-imidazolecarboxamide + L-Glutamate (R04558, EC 4.3.2.10). Catalysed by imidazole glycerol-phosphate synthase subunit HisF: hisF (BMMGA3_14730); imidazole glycerol-phosphate synthase subunit HisH: hisH (BMMGA3_14740).
Step 6: D-erythro-1-(Imidazol-4-yl)glycerol 3-phosphate <=> 3-(Imidazol-4-yl)-2-oxopropyl phosphate. D-erythro-1-(Imidazol-4-yl)glycerol 3-phosphate <=> 3-(Imidazol-4-yl)-2-oxopropyl phosphate + H2O (R03457, EC 4.2.1.19). Catalysed by imidazoleglycerol-phosphate dehydratase: hisB (BMMGA3_14745).
Step 7: 3-(Imidazol-4-yl)-2-oxopropyl phosphate <=> L-Histidinol phosphate. L-Histidinol phosphate + 2-Oxoglutarate <=> 3-(Imidazol-4-yl)-2-oxopropyl phosphate + L-Glutamate (R03243, EC 2.6.1.9). Catalysed by histidinol-phosphate aminotransferase: hisC (BMMGA3_10730).
Step 8: L-Histidinol phosphate <=> L-Histidinol. L-Histidinol phosphate + H2O <=> L-Histidinol + Orthophosphate (R03013, EC 3.1.3.15). Catalysed by histidinol-phosphatase (PHP family): BMMGA3_10950, hisK (BMMGA3_13260).
Step 9: L-Histidinol <=> L-Histidinal. L-Histidinol + NAD+ <=> L-Histidinal + NADH + H+ (R03012, EC 1.1.1.23). Catalysed by histidinol dehydrogenase: hisD (BMMGA3_14750).
Step 10: L-Histidinal <=> L-Histidine. L-Histidinal + H2O + NAD+ <=> L-Histidine + NADH + H+ (R01163, EC 1.1.1.23). Catalysed by histidinol dehydrogenase: hisD.

## Riboflavin biosynthesis, plants and bacteria, GTP => riboflavin/FMN/FAD (module M00125, complete in this genome)
Step 1: GTP <=> 2,5-Diamino-6-(5-phospho-D-ribosylamino)pyrimidin-4(3H)-one. GTP + 4 H2O <=> Formate + 2,5-Diamino-6-(5-phospho-D-ribosylamino)pyrimidin-4(3H)-one + 2 Orthophosphate (R00425, EC 3.5.4.25). Catalysed by 3,4-dihydroxy 2-butanone 4-phosphate synthase / GTP cyclohydrolase II: ribBA (BMMGA3_09895).
Step 2: 2,5-Diamino-6-(5-phospho-D-ribosylamino)pyrimidin-4(3H)-one <=> 5-Amino-6-(5'-phosphoribosylamino)uracil. 2,5-Diamino-6-(5-phospho-D-ribosylamino)pyrimidin-4(3H)-one + H2O <=> 5-Amino-6-(5'-phosphoribosylamino)uracil + Ammonia (R03459, EC 3.5.4.26). Catalysed by diaminohydroxyphosphoribosylaminopyrimidine deaminase / 5-amino-6-(5-phosphoribosylamino)uracil reductase: ribD (BMMGA3_09905).
Step 3: 5-Amino-6-(5'-phosphoribosylamino)uracil <=> 5-Amino-6-(5'-phospho-D-ribitylamino)uracil. 5-Amino-6-(5'-phospho-D-ribitylamino)uracil + NADP+ <=> 5-Amino-6-(5'-phosphoribosylamino)uracil + NADPH + H+ (R03458, EC 1.1.1.193). Catalysed by diaminohydroxyphosphoribosylaminopyrimidine deaminase / 5-amino-6-(5-phosphoribosylamino)uracil reductase: ribD.
Step 4: 5-Amino-6-(5'-phospho-D-ribitylamino)uracil <=> 5-Amino-6-(1-D-ribitylamino)uracil. 5-Amino-6-(5'-phospho-D-ribitylamino)uracil + H2O <=> 5-Amino-6-(1-D-ribitylamino)uracil + Orthophosphate (R07280, EC 3.1.3.104). Catalysed by 5-amino-6-(5-phospho-D-ribitylamino)uracil phosphatase: yitU (BMMGA3_04390), ycsE (BMMGA3_09445).
Step 5: New starting compound: D-Ribulose 5-phosphate <=> L-3,4-Dihydroxybutan-2-one 4-phosphate. D-Ribulose 5-phosphate <=> L-3,4-Dihydroxybutan-2-one 4-phosphate + Formate (R07281, EC 4.1.99.12). Catalysed by 3,4-dihydroxy 2-butanone 4-phosphate synthase / GTP cyclohydrolase II: ribBA.
Step 6: 5-Amino-6-(1-D-ribitylamino)uracil + L-3,4-Dihydroxybutan-2-one 4-phosphate <=> 6,7-Dimethyl-8-(D-ribityl)lumazine. 5-Amino-6-(1-D-ribitylamino)uracil + L-3,4-Dihydroxybutan-2-one 4-phosphate <=> 6,7-Dimethyl-8-(D-ribityl)lumazine + 2 H2O + Orthophosphate (R04457, EC 2.5.1.78). Catalysed by 6,7-dimethyl-8-ribityllumazine synthase: ribH (BMMGA3_09890).
Step 7: 6,7-Dimethyl-8-(D-ribityl)lumazine <=> Riboflavin. 2 6,7-Dimethyl-8-(D-ribityl)lumazine <=> Riboflavin + 5-Amino-6-(1-D-ribitylamino)uracil (R00066, EC 2.5.1.9). Catalysed by riboflavin synthase: ribE (BMMGA3_09900).
Step 8: Riboflavin <=> FMN. ATP + Riboflavin <=> ADP + FMN (R00549, EC 2.7.1.26). Catalysed by riboflavin kinase / FMN adenylyltransferase: ribC (BMMGA3_06345).
Step 9: FMN <=> FAD. ATP + FMN <=> Diphosphate + FAD (R00161, EC 2.7.7.2). Catalysed by riboflavin kinase / FMN adenylyltransferase: ribC.

## Menaquinone biosynthesis, chorismate (+ polyprenyl-PP) => menaquinol (module M00116, complete in this genome)
Step 1: Chorismate <=> Isochorismate (R01717, EC 5.4.4.2). Catalysed by menaquinone-specific isochorismate synthase: BMMGA3_13705.
Step 2: Isochorismate <=> 2-Succinyl-5-enolpyruvyl-6-hydroxy-3-cyclohexene-1-carboxylate. Isochorismate + 2-Oxoglutarate <=> 2-Succinyl-5-enolpyruvyl-6-hydroxy-3-cyclohexene-1-carboxylate + CO2 (R08165, EC 2.2.1.9). Catalysed by 2-succinyl-5-enolpyruvyl-6-hydroxy-3-cyclohexene-1-carboxylate synthase: menD (BMMGA3_13700).
Step 3: 2-Succinyl-5-enolpyruvyl-6-hydroxy-3-cyclohexene-1-carboxylate <=> (1R,6R)-6-Hydroxy-2-succinylcyclohexa-2,4-diene-1-carboxylate. 2-Succinyl-5-enolpyruvyl-6-hydroxy-3-cyclohexene-1-carboxylate <=> (1R,6R)-6-Hydroxy-2-succinylcyclohexa-2,4-diene-1-carboxylate + Pyruvate (R08166, EC 4.2.99.20). Catalysed by 2-succinyl-6-hydroxy-2,4-cyclohexadiene-1-carboxylate synthase: ytxM (BMMGA3_13695).
Step 4: (1R,6R)-6-Hydroxy-2-succinylcyclohexa-2,4-diene-1-carboxylate <=> 2-Succinylbenzoate. 2-Succinylbenzoate + H2O <=> (1R,6R)-6-Hydroxy-2-succinylcyclohexa-2,4-diene-1-carboxylate (R04031, EC 4.2.1.113). Catalysed by o-succinylbenzoate synthase: menC (BMMGA3_08980).
Step 5: 2-Succinylbenzoate <=> 2-Succinylbenzoyl-CoA. ATP + 2-Succinylbenzoate + CoA <=> AMP + Diphosphate + 2-Succinylbenzoyl-CoA (R04030, EC 6.2.1.26). Catalysed by o-succinylbenzoate---CoA ligase: menE (BMMGA3_13680).
Step 6: 2-Succinylbenzoyl-CoA <=> 1,4-Dihydroxy-2-naphthoyl-CoA. 2-Succinylbenzoyl-CoA <=> 1,4-Dihydroxy-2-naphthoyl-CoA + H2O (R07263, EC 4.1.3.36). Catalysed by naphthoate synthase: menB (BMMGA3_13690).
Step 7: 1,4-Dihydroxy-2-naphthoyl-CoA <=> 1,4-Dihydroxy-2-naphthoate. 1,4-Dihydroxy-2-naphthoyl-CoA + H2O <=> 1,4-Dihydroxy-2-naphthoate + CoA (R07262, EC 3.1.2.28). Catalysed by 1,4-dihydroxy-2-naphthoyl-CoA hydrolase: BMMGA3_14110.
Step 8: 1,4-Dihydroxy-2-naphthoate + all-trans-Polyprenyl diphosphate <=> Demethylmenaquinol. all-trans-Polyprenyl diphosphate + 1,4-Dihydroxy-2-naphthoate <=> Demethylmenaquinol + Diphosphate + CO2 (R10757, EC 2.5.1.74). Catalysed by 1,4-dihydroxy-2-naphthoate polyprenyltransferase: menA (BMMGA3_13710).
Step 9: Demethylmenaquinol <=> Menaquinol. Demethylmenaquinol + S-Adenosyl-L-methionine <=> Menaquinol + S-Adenosyl-L-homocysteine (R09736, EC 2.1.1.163). Catalysed by demethylmenaquinone methyltransferase / 2-methoxy-6-polyprenyl-1,4-benzoquinol methylase: ubiE (BMMGA3_10765).

## C5 isoprenoid biosynthesis, non-mevalonate pathway (module M00096, complete in this genome)
Step 1: D-Glyceraldehyde 3-phosphate + Pyruvate <=> 1-Deoxy-D-xylulose 5-phosphate. Pyruvate + D-Glyceraldehyde 3-phosphate <=> 1-Deoxy-D-xylulose 5-phosphate + CO2 (R05636, EC 2.2.1.7). Catalysed by 1-deoxy-D-xylulose-5-phosphate synthase: dxs (BMMGA3_11390).
Step 2: 1-Deoxy-D-xylulose 5-phosphate <=> 2-C-Methyl-D-erythritol 4-phosphate. 2-C-Methyl-D-erythritol 4-phosphate + NADP+ <=> 1-Deoxy-D-xylulose 5-phosphate + NADPH + H+ (R05688, EC 1.1.1.267). Catalysed by 1-deoxy-D-xylulose-5-phosphate reductoisomerase: dxr (BMMGA3_06285).
Step 3: 2-C-Methyl-D-erythritol 4-phosphate <=> 4-(Cytidine 5'-diphospho)-2-C-methyl-D-erythritol. 2-C-Methyl-D-erythritol 4-phosphate + CTP <=> 4-(Cytidine 5'-diphospho)-2-C-methyl-D-erythritol + Diphosphate (R05633, EC 2.7.7.60). Catalysed by 2-C-methyl-D-erythritol 4-phosphate cytidylyltransferase: ispD (BMMGA3_00570).
Step 4: 4-(Cytidine 5'-diphospho)-2-C-methyl-D-erythritol <=> 2-Phospho-4-(cytidine 5'-diphospho)-2-C-methyl-D-erythritol. 4-(Cytidine 5'-diphospho)-2-C-methyl-D-erythritol + ATP <=> 2-Phospho-4-(cytidine 5'-diphospho)-2-C-methyl-D-erythritol + ADP (R05634, EC 2.7.1.148). Catalysed by 4-diphosphocytidyl-2-C-methyl-D-erythritol kinase: ispE (BMMGA3_00270).
Step 5: 2-Phospho-4-(cytidine 5'-diphospho)-2-C-methyl-D-erythritol <=> 2-C-Methyl-D-erythritol 2,4-cyclodiphosphate. 2-Phospho-4-(cytidine 5'-diphospho)-2-C-methyl-D-erythritol <=> 2-C-Methyl-D-erythritol 2,4-cyclodiphosphate + CMP (R05637, EC 4.6.1.12). Catalysed by 2-C-methyl-D-erythritol 2,4-cyclodiphosphate synthase: ispF (BMMGA3_00575).
Step 6: 2-C-Methyl-D-erythritol 2,4-cyclodiphosphate <=> 1-Hydroxy-2-methyl-2-butenyl 4-diphosphate. 2-C-Methyl-D-erythritol 2,4-cyclodiphosphate + 2 Reduced ferredoxin <=> 1-Hydroxy-2-methyl-2-butenyl 4-diphosphate + H2O + 2 Oxidized ferredoxin (R08689, EC 1.17.7.1). Catalysed by (E)-4-hydroxy-3-methylbut-2-enyl-diphosphate synthase: ispG (BMMGA3_11810). Alternatively: 1-Hydroxy-2-methyl-2-butenyl 4-diphosphate + H2O + Oxidized flavodoxin <=> 2-C-Methyl-D-erythritol 2,4-cyclodiphosphate + Reduced flavodoxin (R10859, EC 1.17.7.3). Catalysed by (E)-4-hydroxy-3-methylbut-2-enyl-diphosphate synthase: ispG.
Step 7: 1-Hydroxy-2-methyl-2-butenyl 4-diphosphate <=> Isopentenyl diphosphate. 1-Hydroxy-2-methyl-2-butenyl 4-diphosphate + 2 Reduced ferredoxin + 2 H+ <=> Isopentenyl diphosphate + 2 Oxidized ferredoxin + H2O (R05884, EC 1.17.7.4). Catalysed by 4-hydroxy-3-methylbut-2-en-1-yl diphosphate reductase: ispH (BMMGA3_11865).
Step 8: Isopentenyl diphosphate <=> Dimethylallyl diphosphate (R01123, EC 5.3.3.2). Catalysed by isopentenyl-diphosphate Delta-isomerase: fni (BMMGA3_10840).

## Siroheme biosynthesis, glutamyl-tRNA => siroheme (module M00846, complete in this genome)
Step 1: L-Glutamyl-tRNA(Glu) <=> (S)-4-Amino-5-oxopentanoate. L-Glutamyl-tRNA(Glu) + NADPH + H+ <=> (S)-4-Amino-5-oxopentanoate + tRNA(Glu) + NADP+ (R04109, EC 1.2.1.70). Catalysed by glutamyl-tRNA reductase: hemA (BMMGA3_12695).
Step 2: (S)-4-Amino-5-oxopentanoate <=> 5-Aminolevulinate. 5-Aminolevulinate <=> (S)-4-Amino-5-oxopentanoate (R02272, EC 5.4.3.8). Catalysed by glutamate-1-semialdehyde 2,1-aminomutase: hemL1 (BMMGA3_03485), hemL (BMMGA3_12670).
Step 3: 5-Aminolevulinate <=> Porphobilinogen. 2 5-Aminolevulinate <=> Porphobilinogen + 2 H2O (R00036, EC 4.2.1.24). Catalysed by porphobilinogen synthase: hemB (BMMGA3_12675).
Step 4: Porphobilinogen <=> Hydroxymethylbilane. 4 Porphobilinogen + H2O <=> Hydroxymethylbilane + 4 Ammonia (R00084, EC 2.5.1.61). Catalysed by hydroxymethylbilane synthase: hemC (BMMGA3_12685).
Step 5: Hydroxymethylbilane <=> Uroporphyrinogen III. Hydroxymethylbilane <=> Uroporphyrinogen III + H2O (R03165, EC 4.2.1.75). Catalysed by uroporphyrinogen-III synthase: yjjA (BMMGA3_02550), BMMGA3_12680.
Step 6: Uroporphyrinogen III <=> Precorrin 2. 2 S-Adenosyl-L-methionine + Uroporphyrinogen III <=> 2 S-Adenosyl-L-homocysteine + Precorrin 2 (R03194, EC 2.1.1.107). Catalysed by uroporphyrin-III C-methyltransferase: cobA (BMMGA3_02580).
Step 7: Precorrin 2 <=> Sirohydrochlorin. Precorrin 2 + NAD+ <=> Sirohydrochlorin + NADH + H+ (R03947, EC 1.3.1.76). Catalysed by precorrin-2 dehydrogenase: BMMGA3_02590, BMMGA3_07170.
Step 8: Sirohydrochlorin <=> Siroheme. Siroheme + 2 H+ <=> Fe2+ + Sirohydrochlorin (R02864, EC 4.99.1.4). Catalysed by sirohydrochlorin ferrochelatase: sirB1 (BMMGA3_02585), sirB2 (BMMGA3_07165).

## Shikimate pathway, phosphoenolpyruvate + erythrose-4P => chorismate (module M00022, complete in this genome)
Step 1: Phosphoenolpyruvate + D-Erythrose 4-phosphate <=> 2-Dehydro-3-deoxy-D-arabino-heptonate 7-phosphate. Phosphoenolpyruvate + D-Erythrose 4-phosphate + H2O <=> 2-Dehydro-3-deoxy-D-arabino-heptonate 7-phosphate + Orthophosphate (R01826, EC 2.5.1.54). Catalysed by 3-deoxy-7-phosphoheptulonate synthase / chorismate mutase: aroG1 (BMMGA3_07470), aroG2 (BMMGA3_13330).
Step 2: 2-Dehydro-3-deoxy-D-arabino-heptonate 7-phosphate <=> 3-Dehydroquinate. 2-Dehydro-3-deoxy-D-arabino-heptonate 7-phosphate <=> 3-Dehydroquinate + Orthophosphate (R03083, EC 4.2.3.4). Catalysed by 3-dehydroquinate synthase: aroB1 (BMMGA3_07415), aroB2 (BMMGA3_10740).
Step 3: 3-Dehydroquinate <=> 3-Dehydroshikimate. 3-Dehydroquinate <=> 3-Dehydroshikimate + H2O (R03084, EC 4.2.1.10). Catalysed by 3-dehydroquinate dehydratase II: BMMGA3_11490.
Step 4: 3-Dehydroshikimate <=> Shikimate. Shikimate + NADP+ <=> 3-Dehydroshikimate + NADPH + H+ (R02413, EC 1.1.1.25). Catalysed by shikimate dehydrogenase: aroE (BMMGA3_12130).
Step 5: Shikimate <=> Shikimate 3-phosphate. ATP + Shikimate <=> ADP + Shikimate 3-phosphate (R02412, EC 2.7.1.71). Catalysed by shikimate kinase: aroK (BMMGA3_11575).
Step 6: Shikimate 3-phosphate <=> 5-O-(1-Carboxyvinyl)-3-phosphoshikimate. Phosphoenolpyruvate + Shikimate 3-phosphate <=> Orthophosphate + 5-O-(1-Carboxyvinyl)-3-phosphoshikimate (R03460, EC 2.5.1.19). Catalysed by 3-phosphoshikimate 1-carboxyvinyltransferase: aroA (BMMGA3_10720).
Step 7: 5-O-(1-Carboxyvinyl)-3-phosphoshikimate <=> Chorismate. 5-O-(1-Carboxyvinyl)-3-phosphoshikimate <=> Chorismate + Orthophosphate (R01714, EC 4.2.3.5). Catalysed by chorismate synthase: aroC1 (BMMGA3_07405), aroC2 (BMMGA3_10745).

## Tryptophan biosynthesis, chorismate => tryptophan (module M00023, complete in this genome)
Step 1: Chorismate <=> Anthranilate. Chorismate + Ammonia <=> Anthranilate + Pyruvate + H2O (R00985, EC 4.1.3.27). Catalysed by anthranilate synthase component I: trpE (BMMGA3_09625); anthranilate synthase component II: trpGD (BMMGA3_09620). Alternatively: Chorismate + L-Glutamine <=> Anthranilate + Pyruvate + L-Glutamate (R00986, EC 4.1.3.27). Catalysed by anthranilate synthase component I: trpE; anthranilate synthase component II: trpGD.
Step 2: Anthranilate <=> N-(5-Phospho-D-ribosyl)anthranilate. N-(5-Phospho-D-ribosyl)anthranilate + Diphosphate <=> Anthranilate + 5-Phospho-alpha-D-ribose 1-diphosphate (R01073, EC 2.4.2.18). Catalysed by anthranilate phosphoribosyltransferase: trpD (BMMGA3_09615).
Step 3: N-(5-Phospho-D-ribosyl)anthranilate <=> 1-(2-Carboxyphenylamino)-1-deoxy-D-ribulose 5-phosphate (R03509, EC 5.3.1.24). Catalysed by phosphoribosylanthranilate isomerase: trpF (BMMGA3_09605).
Step 4: 1-(2-Carboxyphenylamino)-1-deoxy-D-ribulose 5-phosphate <=> Indoleglycerol phosphate. 1-(2-Carboxyphenylamino)-1-deoxy-D-ribulose 5-phosphate <=> Indoleglycerol phosphate + CO2 + H2O (R03508, EC 4.1.1.48). Catalysed by indole-3-glycerol phosphate synthase: trpC (BMMGA3_09610).
Step 5: Indoleglycerol phosphate <=> L-Tryptophan. L-Serine + Indoleglycerol phosphate <=> L-Tryptophan + D-Glyceraldehyde 3-phosphate + H2O (R02722, EC 4.2.1.20). Catalysed by tryptophan synthase alpha chain: trpA (BMMGA3_09595); tryptophan synthase beta chain: BMMGA3_09100, trpB (BMMGA3_09600).

## Glyoxylate cycle (module M00012, complete in this genome)
Step 1: Acetyl-CoA + Oxaloacetate <=> Citrate. Citrate + CoA <=> Acetyl-CoA + H2O + Oxaloacetate (R00351, EC 2.3.3.5). Catalysed by 2-methylcitrate synthase: citY (BMMGA3_13060).
Step 2: Citrate <=> cis-Aconitate. Citrate <=> cis-Aconitate + H2O (R01325, EC 4.2.1.3). Catalysed by aconitate hydratase A / 2-methylisocitrate dehydratase: acnA (BMMGA3_07255).
Step 3: cis-Aconitate <=> Isocitrate. Isocitrate <=> cis-Aconitate + H2O (R01900, EC 4.2.1.3). Catalysed by aconitate hydratase A / 2-methylisocitrate dehydratase: acnA.
Step 4: Isocitrate <=> Glyoxylate. Isocitrate <=> Succinate + Glyoxylate (R00479, EC 4.1.3.1). Catalysed by isocitrate/methylisocitrate lyase: aceA (BMMGA3_01750).
Step 5: Acetyl-CoA + Glyoxylate <=> (S)-Malate. (S)-Malate + CoA <=> Acetyl-CoA + H2O + Glyoxylate (R00472, EC 2.3.3.9). Catalysed by malate synthase: mls (BMMGA3_01745).
Step 6: (S)-Malate <=> Oxaloacetate. (S)-Malate + NAD+ <=> Oxaloacetate + NADH + H+ (R00342, EC 1.1.1.37). Catalysed by malate dehydrogenase: citH (BMMGA3_13050).

## Threonine biosynthesis, aspartate => homoserine => threonine (module M00018, complete in this genome)
Step 1: L-Aspartate <=> 4-Phospho-L-aspartate. ATP + L-Aspartate <=> ADP + 4-Phospho-L-aspartate (R00480, EC 2.7.2.4). Catalysed by aspartate kinase: dapG (BMMGA3_06390), yclM (BMMGA3_08860), lysC (BMMGA3_12845).
Step 2: 4-Phospho-L-aspartate <=> L-Aspartate 4-semialdehyde. L-Aspartate 4-semialdehyde + Orthophosphate + NADP+ <=> 4-Phospho-L-aspartate + NADPH + H+ (R02291, EC 1.2.1.11). Catalysed by aspartate-semialdehyde dehydrogenase: asd (BMMGA3_06385).
Step 3: L-Aspartate 4-semialdehyde <=> L-Homoserine. L-Homoserine + NAD+ <=> L-Aspartate 4-semialdehyde + NADH + H+ (R01773, EC 1.1.1.3). Catalysed by homoserine dehydrogenase: BMMGA3_03055, hom1 (BMMGA3_14225). Alternatively: L-Homoserine + NADP+ <=> L-Aspartate 4-semialdehyde + NADPH + H+ (R01775, EC 1.1.1.3). Catalysed by homoserine dehydrogenase: BMMGA3_03055, hom1.
Step 4: L-Homoserine <=> O-Phospho-L-homoserine. ATP + L-Homoserine <=> ADP + O-Phospho-L-homoserine (R01771, EC 2.7.1.39). Catalysed by homoserine kinase: thrB (BMMGA3_14215).
Step 5: O-Phospho-L-homoserine <=> L-Threonine. O-Phospho-L-homoserine + H2O <=> L-Threonine + Orthophosphate (R01466, EC 4.2.3.1). Catalysed by threonine synthase: thrC (BMMGA3_14220).

## Pantothenate biosynthesis, valine/L-aspartate => pantothenate (module M00119, complete in this genome)
Step 1: L-Valine <=> 3-Methyl-2-oxobutanoic acid. Reaction R01214 (ilvK, ilvE), as in step 5 of module M00019.
Step 2: 3-Methyl-2-oxobutanoic acid <=> 2-Dehydropantoate. 5,10-Methylenetetrahydrofolate + 3-Methyl-2-oxobutanoic acid + H2O <=> Tetrahydrofolate + 2-Dehydropantoate (R01226, EC 2.1.2.11). Catalysed by 3-methyl-2-oxobutanoate hydroxymethyltransferase: panB (BMMGA3_10620).
Step 3: 2-Dehydropantoate <=> (R)-Pantoate. (R)-Pantoate + NADP+ <=> 2-Dehydropantoate + NADPH + H+ (R02472, EC 1.1.1.169). Catalysed by 2-dehydropantoate 2-reductase: BMMGA3_05605.
Step 4: New starting compound: L-Aspartate <=> beta-Alanine. L-Aspartate <=> beta-Alanine + CO2 (R00489, EC 4.1.1.11). Catalysed by aspartate 1-decarboxylase: panD (BMMGA3_10610).
Step 5: (R)-Pantoate + beta-Alanine <=> Pantothenate. ATP + (R)-Pantoate + beta-Alanine <=> AMP + Diphosphate + Pantothenate (R02473, EC 6.3.2.1). Catalysed by pantoate--beta-alanine ligase: panC (BMMGA3_10615).

## Leucine biosynthesis, 2-oxoisovalerate => 2-oxoisocaproate (module M00432, complete in this genome)
Step 1: 3-Methyl-2-oxobutanoic acid + Acetyl-CoA <=> alpha-Isopropylmalate. alpha-Isopropylmalate + CoA <=> Acetyl-CoA + 3-Methyl-2-oxobutanoic acid + H2O (R01213, EC 2.3.3.13). Catalysed by 2-isopropylmalate synthase: leuA (BMMGA3_12750).
Step 2: alpha-Isopropylmalate <=> (2R,3S)-3-Isopropylmalate. alpha-Isopropylmalate <=> 2-Isopropylmaleate + H2O (R03968, EC 4.2.1.33). Catalysed by 3-isopropylmalate/(R)-2-methylmalate dehydratase large subunit: leuC (BMMGA3_12740); 3-isopropylmalate/(R)-2-methylmalate dehydratase small subunit: leuD (BMMGA3_12735). Then: (2R,3S)-3-Isopropylmalate <=> 2-Isopropylmaleate + H2O (R04001, EC 4.2.1.33). Catalysed by 3-isopropylmalate/(R)-2-methylmalate dehydratase large subunit: leuC; 3-isopropylmalate/(R)-2-methylmalate dehydratase small subunit: leuD.
Step 3: (2R,3S)-3-Isopropylmalate => 4-Methyl-2-oxopentanoate. (2R,3S)-3-Isopropylmalate + NAD+ <=> (2S)-2-Isopropyl-3-oxosuccinate + NADH + H+ (R04426, EC 1.1.1.85). Catalysed by 3-isopropylmalate dehydrogenase: leuB (BMMGA3_12745). Then: 4-Methyl-2-oxopentanoate + CO2 <=> (2S)-2-Isopropyl-3-oxosuccinate (R01652). Non-enzymatic.

## dTDP-L-Rha biosynthesis, Glc-1P => dTDP-L-Rha (module M00793, complete in this genome)
Step 1: D-Glucose 1-phosphate <=> dTDP-glucose. dTTP + D-Glucose 1-phosphate <=> Diphosphate + dTDP-glucose (R02328, EC 2.7.7.24). Catalysed by glucose-1-phosphate thymidylyltransferase: rmlA (BMMGA3_07030).
Step 2: dTDP-glucose <=> dTDP-4-oxo-6-deoxy-D-glucose. dTDP-glucose <=> dTDP-4-oxo-6-deoxy-D-glucose + H2O (R06513, EC 4.2.1.46). Catalysed by dTDP-glucose 4,6-dehydratase: rfbB (BMMGA3_07035).
Step 3: dTDP-4-oxo-6-deoxy-D-glucose <=> dTDP-4-dehydro-beta-L-rhamnose (R06514, EC 5.1.3.13). Catalysed by dTDP-4-dehydrorhamnose 3,5-epimerase: spsL (BMMGA3_07045).
Step 4: dTDP-4-dehydro-beta-L-rhamnose <=> dTDP-L-rhamnose. dTDP-L-rhamnose + NADP+ <=> dTDP-4-dehydro-beta-L-rhamnose + NADPH + H+ (R02777, EC 1.1.1.133). Catalysed by dTDP-4-dehydrorhamnose reductase: spsK (BMMGA3_07040).

## C10-C20 isoprenoid biosynthesis, bacteria (module M00364, complete in this genome)
Step 1: Dimethylallyl diphosphate + Isopentenyl diphosphate <=> Geranyl diphosphate. Dimethylallyl diphosphate + Isopentenyl diphosphate <=> Diphosphate + Geranyl diphosphate (R01658, EC 2.5.1.1). Catalysed by geranylgeranyl diphosphate synthase, type II: BMMGA3_11395.
